Pentose phosphate pathway in Staphylococcus aureus M0330
Subsystem of AGORA2 Staphylococcus aureus M0330, a genome-scale metabolic model of Staphylococcus aureus M0330, version 2.01. It holds 20 reactions and 19 genes.

1. Deoxyribokinase (DRBK), EC 2.7.1.15
   ATP + 2-deoxy-D-ribose => 2-deoxy-D-ribose 5-phosphate(2-) + ADP + H+  (cytosol)
   Genes: SYM_RS08525

2. 2-Deoxy-D-ribose-5-phosphate acetaldehyde-lyase (DRPAr), EC 4.1.2.4
   2-deoxy-D-ribose 5-phosphate(2-) <=> Acetaldehyde + Glyceraldehyde 3-phosphate  (cytosol)
   Genes: SYM_RS07885 or SYM_RS04435

3. Transaldolase (TALA), EC 2.2.1.2
   Glyceraldehyde 3-phosphate + Sedoheptulose 7-phosphate <=> D-Erythrose 4-phosphate + D-Fructose 6-phosphate  (cytosol)
   Genes: 1157023.3.2366_41.peg

4. Sedoheptulose 1,7-bisphosphate D-glyceraldehyde-3-phosphate-lyase (FBA3), EC 4.1.2.13
   Sedoheptulose 1,7-bisphosphate <=> Dihydroxyacetone phosphate + D-Erythrose 4-phosphate  (cytosol)
   Genes: SYM_RS04375 or SYM_RS06745

5. Transketolase (TKT2), EC 2.2.1.1
   D-Erythrose 4-phosphate + D-xylulose 5-phosphate(2-) <=> D-Fructose 6-phosphate + Glyceraldehyde 3-phosphate  (cytosol)
   Genes: 1157023.3.1934_42.peg

6. Transketolase (TKT1), EC 2.2.1.1
   alpha-D-Ribose 5-phosphate + D-xylulose 5-phosphate(2-) <=> Glyceraldehyde 3-phosphate + Sedoheptulose 7-phosphate  (cytosol)
   Genes: 1157023.3.1934_42.peg

7. ATPSedoheptulose 7-phosphate 1-phosphotransferase (PFK_3), EC 2.7.1.11
   ATP + Sedoheptulose 7-phosphate => ADP + H+ + Sedoheptulose 1,7-bisphosphate  (cytosol)
   Genes: SYM_RS15400

8. 2-Deoxy-D-Ribose 1-Phosphate 1, 5-Phosphomutase Ec:5.4.2.7 (r0570)
   2-Deoxy-D-ribose 1-phosphate <=> 2-deoxy-D-ribose 5-phosphate(2-)  (cytosol)
   Genes: SYM_RS07890

9. glucose 6-phosphate dehydrogenase (G6PDH2)
   D-Glucose 6-phosphate + NADP+ => 6-phospho-D-glucono-1,5-lactone + H+ + NADPH  (cytosol)
   Genes: SYM_RS14465

10. 6-Phosphogluconolactonase (PGL), EC 3.1.1.31
   6-phospho-D-glucono-1,5-lactone + H2O => 6-Phospho-D-gluconate + H+  (cytosol)
   Genes: 1157023.3.2513_32.peg

11. Phosphogluconate Dehydrogenase (GND), EC 1.1.1.351, 1.1.1.44
   6-Phospho-D-gluconate + NADP+ => CO2 + NADPH + D-ribulose 5-phosphate(2-)  (cytosol)
   Genes: 1157023.3.2103_18.peg

12. Ribulose 5-Phosphate 3-Epimerase (RPE), EC 5.1.3.1
   D-ribulose 5-phosphate(2-) <=> D-xylulose 5-phosphate(2-)  (cytosol)
   Genes: SYM_RS13070

13. Ribose-5-Phosphate Isomerase (RPI), EC 5.3.1.6
   alpha-D-Ribose 5-phosphate <=> D-ribulose 5-phosphate(2-)  (cytosol)
   Genes: SYM_RS05410

14. gluconokinase (GNK), EC 2.7.1.12
   ATP + D-gluconate => 6-Phospho-D-gluconate + ADP + H+  (cytosol)
   Genes: SYM_RS06245

15. Phosphopentomutase (PPM), EC 5.4.2.-, 5.4.2.2, 5.4.2.7
   alpha-D-Ribose 1-phosphate <=> alpha-D-Ribose 5-phosphate  (cytosol)
   Genes: SYM_RS07890

16. Phosphoribosylpyrophosphate Synthetase (PRPPS), EC 2.7.6.1
   ATP + alpha-D-Ribose 5-phosphate <=> AMP + H+ + 5-Phospho-alpha-D-ribose 1-diphosphate  (cytosol)
   Genes: SYM_RS09540

17. Ribokinase (RBK), EC 2.7.1.15
   ATP + D-ribose => ADP + H+ + alpha-D-Ribose 5-phosphate  (cytosol)
   Genes: SYM_RS08525

18. D-Ribulokinase (RBK_D), EC 2.7.1.47
   ATP + D-ribulose => ADP + H+ + D-ribulose 5-phosphate(2-)  (cytosol)
   Genes: SYM_RS09880

19. L-ribulokinase (L-ribulose) (RBK_L1), EC 2.7.1.16
   ATP + L-Ribulose => ADP + H+ + L-Ribulose 5-phosphate  (cytosol)
   Genes: SYM_RS09880

20. Xylitol Dehydrogenase (D-Xyulose-Forming) (XYLTD_Dr), EC 1.1.1.9
   NAD+ + xylitol <=> H+ + NADH + D-xylulose  (cytosol)
   Genes: SYM_RS08445 or SYM_RS08465

Genes: SYM_RS08525, SYM_RS07885, SYM_RS04435, SYM_RS04375, SYM_RS06745, SYM_RS14465, 1157023.3.2103_18.peg, SYM_RS06245, SYM_RS15400, 1157023.3.2513_32.peg, SYM_RS07890, SYM_RS09540, SYM_RS09880, SYM_RS13070, SYM_RS05410, 1157023.3.2366_41.peg, 1157023.3.1934_42.peg, SYM_RS08445, SYM_RS08465